Generic genome-scale metabolic model of Homo sapiens (QuantitativeBiology/ai-hackathon-humangem): Thiamine metabolism
Organism: Homo sapiens
7 reactions and 6 genes.

1. Thiamin diphosphate phosphohydrolase (MAR08744), EC 3.6.1.15
   H2O + thiamin-PP → H+ + Pi + thiamin-P  (mitochondria)
   Genes: NTPCR

2. pyruvate:thiamin diphosphate acetaldehydetransferase (decarboxylating) (MAR08746), EC 1.2.4.1
   H+ + pyruvate + thiamin-PP → 2-(alpha-hydroxyethyl)thiamine-diphosphate + CO2  (mitochondria)
   Genes: (PDHA1 and PDHB) or (PDHA2 and PDHB)

3. ATP:thiamine diphosphotransferase (MAR04204), EC 2.7.6.2
   ATP + thiamin → AMP + H+ + thiamin-PP  (cytosol)
   Genes: TPK1

4. ATP:thiamine-diphosphate phosphotransferase (MAR04206), EC 2.7.6.2
   ATP + thiamin-PP → ADP + thiamin-PPP  (cytosol)
   Genes: TPK1

5. Thiamin-triphosphate phosphohydrolase (MAR04207), EC 3.6.1.28
   H2O + thiamin-PPP → H+ + Pi + thiamin-PP  (cytosol)
   Genes: THTPA

6. Thiamin diphosphate phosphohydrolase (MAR04208), EC 3.6.1.15
   H2O + thiamin-PP → H+ + Pi + thiamin-P  (cytosol)
   Genes: NTPCR

7. thiamin monophosphate phosphohydrolase (MAR08748)
   H2O + thiamin-P → Pi + thiamin  (cytosol)